Pyrimidine catabolism in Haemophilus sputorum CCUG 13788
Subsystem of AGORA 1.03 Haemophilus sputorum CCUG 13788, a genome-scale metabolic model of Haemophilus sputorum CCUG 13788. It holds 14 reactions and 9 genes.

- cytosine + H2O + H+ => Ammonium + uracil in the cytosol. Cytosine Deaminase (EC 3.5.4.1), encoded by g.23371.CDS.1040.
- phosphate + Uridine <=> alpha-D-Ribose 1-phosphate + uracil in the cytosol. Pyrimidine-Nucleoside Phosphorylase (Uracil) (EC 2.4.2.2, 2.4.2.3), encoded by g.23371.CDS.1658.
- dCTP + 2 H2O => dUMP + Ammonium + Diphosphate in the cytosol. dCTP aminohydrolase (dUMP-forming), encoded by g.23371.CDS.779.
- dUMP + H2O => Deoxyuridine + phosphate in the cytosol. 5-Nucleotidase (dUMP) (EC 3.1.3.5, 3.1.3.89), encoded by (g.23371.CDS.767 or g.23371.CDS.1644) or g.23371.CDS.166.
- 5,6-dihydrouracil + H2O => N-carbamoyl-beta-alaninate + H+ in the cytosol. Dihydropyrimidinase (5, 6-Dihydrouracil) (EC 3.5.2.2), encoded by g.23371.CDS.1363.
- 5,6-dihydrothymine + H2O => 3-Ureidoisobutyrate + H+ in the cytosol. Dihydropyrimidinase (Dihydrothymine) (EC 3.5.2.2), encoded by g.23371.CDS.1363.
- dUTP + H2O => dUMP + H+ + Diphosphate in the cytosol. DUTP Diphosphatase (EC 3.6.1.-, 3.6.1.23, 3.6.1.9), encoded by g.23371.CDS.286.
- 5-Methylcytosine + H2O + H+ => Ammonium + Thymine in the cytosol. 5-Methylcytosine aminohydrolase, encoded by g.23371.CDS.1040.
- H2O + UMP => phosphate + Uridine in the cytosol. 5-Nucleotidase (UMP) (EC 3.1.3.5), encoded by g.23371.CDS.1644 or g.23371.CDS.767.
- dCMP + H2O => Deoxycytidine + phosphate in the cytosol. 5-Nucleotidase (dCMP) (EC 3.1.3.5, 3.1.3.89), encoded by g.23371.CDS.767 or g.23371.CDS.1644.
- Deoxycytidine + H2O + H+ => Deoxyuridine + Ammonium in the cytosol. Deoxycytidine Deaminase (EC 3.5.4.5), encoded by g.23371.CDS.779 or g.23371.CDS.1455.
- CMP + H2O => Cytidine + phosphate in the cytosol. 5-Nucleotidase (CMP) (EC 3.1.3.5, 3.1.3.91), encoded by g.23371.CDS.767 or g.23371.CDS.1644.
- Cytidine + H2O + H+ => Ammonium + Uridine in the cytosol. Cytidine Deaminase (EC 3.5.4.5), encoded by g.23371.CDS.779 or g.23371.CDS.1455.
- dTMP + H2O => phosphate + Thymidine in the cytosol. 5-Nucleotidase (dTMP) (EC 3.1.3.35, 3.1.3.5, 3.1.3.89), encoded by g.23371.CDS.1644 or g.23371.CDS.767.